ModelinRefCondition_acg5sa_c (bgoli/cbmpy-dev): Cofactor and Prosthetic Group Biosynthesis
Organism: an organism or community that the file does not name
67 reactions.
The model file names no subsystems; reactions are grouped by the subsystem or pathway that their identifiers have in BiGG, VMH, KEGG or MetaCyc, so a group may be only a fragment of its pathway.

1. thiamine kinase (TMK), EC 2.7.1.89
   ATP + Thiamin => ADP + H+ + Thiamin monophosphate  (cytosol)

2. 4-amino-4-deoxychorismate synthase (ADCS), EC 2.6.1.85
   L-Glutamine + chorismate => L-Glutamate + 4-amino-4-deoxychorismate  (cytosol)

3. 4-aminobenzoate synthase (ADCL), EC 4.1.3.38
   4-amino-4-deoxychorismate => H+ + Pyruvate + 4-Aminobenzoate  (cytosol)

4. 1-deoxy-D-xylulose 5-phosphate synthase (DXPS), EC 2.2.1.7
   H+ + Pyruvate + Glyceraldehyde 3-phosphate => CO2 + 1-deoxy-D-xylulose 5-phosphate  (cytosol)

5. thiazole phosphate synthesis (THZPSN)
   ATP + L-Cysteine + 1-deoxy-D-xylulose 5-phosphate + L-Tyrosine => H+ + CO2 + H2O + Diphosphate + AMP + L-Alanine + 4-Hydroxy-benzyl alcohol + 4-Methyl-5-(2-phosphoethyl)-thiazole  (cytosol)

6. thiamine-phosphate diphosphorylase (TMPPP), EC 2.5.1.3
   H+ + 4-Methyl-5-(2-phosphoethyl)-thiazole + 2-Methyl-4-amino-5-hydroxymethylpyrimidine diphosphate => Diphosphate + Thiamin monophosphate  (cytosol)

7. 8-amino-7-oxononanoate synthase (AOXSr), EC 2.3.1.47
   H+ + L-Alanine + Pimeloyl-CoA <=> CO2 + CoA + 8-Amino-7-oxononanoate  (cytosol)

8. Pyridoxine 5'-phosphate synthase (PDX5PS)
   NAD+ + 1-deoxy-D-xylulose 5-phosphate + O-Phospho-4-hydroxy-L-threonine => H+ + NADH + CO2 + 2 H2O + Phosphate + Pyridoxine 5'-phosphate  (cytosol)

9. 1-deoxy-D-xylulose reductoisomerase (DXPRIi), EC 1.1.1.267
   H+ + NADPH + 1-deoxy-D-xylulose 5-phosphate => NADP+ + 2-C-methyl-D-erythritol 4-phosphate  (cytosol)

10. 2-C-methyl-D-erythritol 4-phosphate cytidylyltransferase (MEPCT), EC 2.7.7.60
   H+ + CTP + 2-C-methyl-D-erythritol 4-phosphate => Diphosphate + 4-(cytidine 5'-diphospho)-2-C-methyl-D-erythritol  (cytosol)

11. 4-(cytidine 5'-diphospho)-2-C-methyl-D-erythritol kinase (CDPMEK), EC 2.7.1.148
   ATP + 4-(cytidine 5'-diphospho)-2-C-methyl-D-erythritol => ADP + H+ + 2-phospho-4-(cytidine 5'-diphospho)-2-C-methyl-D-erythritol  (cytosol)

12. 2-C-methyl-D-erythritol 2,4-cyclodiphosphate synthase (MECDPS), EC 4.6.1.12
   2-phospho-4-(cytidine 5'-diphospho)-2-C-methyl-D-erythritol => CMP + 2-C-methyl-D-erythritol 2,4-cyclodiphosphate  (cytosol)

13. Glutamyl-tRNA synthetase (GLUTRS), EC 6.1.1, 6.1.1.17, 6.1.1.24
   ATP + L-Glutamate + tRNA (Glu) => Diphosphate + AMP + L-Glutamyl-tRNA(Glu)  (cytosol)

14. glutamyl-tRNA reductase (GLUTRR), EC 1.2.1.70
   H+ + NADPH + L-Glutamyl-tRNA(Glu) => NADP+ + L-Glutamate 1-semialdehyde + tRNA (Glu)  (cytosol)

15. gamma-glutamylcysteine synthetase (GLUCYS), EC 6.3.2.2
   ATP + L-Glutamate + L-Cysteine => ADP + H+ + Phosphate + gamma-L-Glutamyl-L-cysteine  (cytosol)

16. glutathione synthetase (GTHS), EC 6.3.2.3
   ATP + Glycine + gamma-L-Glutamyl-L-cysteine => ADP + H+ + Phosphate + Reduced glutathione  (cytosol)

17. dihydrofolate synthase (DHFS), EC 6.3.2.12, 6.3.2.17
   ATP + L-Glutamate + Dihydropteroate => ADP + H+ + Phosphate + 7,8-Dihydrofolate  (cytosol)

18. dihydrofolate reductase (DHFR), EC 1.5.1.3
   H+ + NADPH + 7,8-Dihydrofolate <=> NADP+ + 5,6,7,8-Tetrahydrofolate  (cytosol)

19. aspartate 1-decarboxylase (ASP1DC), EC 4.1.1.11, 4.1.1.15
   H+ + L-Aspartate => CO2 + beta-Alanine  (cytosol)

20. pantothenate synthase (PANTS), EC 6.3.2.1
   ATP + beta-Alanine + (R)-Pantoate => H+ + Diphosphate + AMP + (R)-Pantothenate  (cytosol)

21. pantothenate kinase (PNTK), EC 2.7.1.33
   ATP + (R)-Pantothenate => ADP + H+ + D-4'-Phosphopantothenate  (cytosol)

22. dephospho-CoA kinase (DPCOAK), EC 2.7.1.24
   ATP + Dephospho-CoA => ADP + H+ + CoA  (cytosol)

23. isochorismate synthase (ICHORS), EC 5.4.4.2
   chorismate <=> Isochorismate  (cytosol)

24. 2-succinyl-6-hydroxy-2,4-cyclohexadiene 1-carboxylate synthase (SHCHCS2)
   Isochorismate + Succinate semialdehyde-thiamin diphosphate anion => Pyruvate + Thiamine diphosphate + 2-Succinyl-6-hydroxy-2,4-cyclohexadiene-1-carboxylate  (cytosol)

25. O-succinylbenzoate-CoA synthase (SUCBZS), EC 4.2.1.113
   2-Succinyl-6-hydroxy-2,4-cyclohexadiene-1-carboxylate => H2O + o-Succinylbenzoate  (cytosol)

26. o-succinylbenzoate-CoA ligase (SUCBZL), EC 6.2.1.26
   ATP + CoA + o-Succinylbenzoate => Diphosphate + AMP + O-Succinylbenzoyl-CoA  (cytosol)

27. naphthoate synthase (NPHS), EC 4.1.3.36
   O-Succinylbenzoyl-CoA => CoA + 1,4-Dihydroxy-2-naphthoate  (cytosol)

28. 2-oxoglutarate decarboxylase (OXGDC2), EC 4.1.1.71
   H+ + 2-Oxoglutarate + Thiamine diphosphate => CO2 + Succinate semialdehyde-thiamin diphosphate anion  (cytosol)

29. nicotinamide-nucleotide adenylyltransferase (NMNAT), EC 2.7.7.1, 2.7.7.18
   ATP + H+ + NMN => NAD+ + Diphosphate  (cytosol)

30. Biotin synthase (BTS4), EC 2.8.1.6
   S-Adenosyl-L-methionine + Dethiobiotin + Sulfur => H+ + Biotin + 5'-Deoxyadenosine + L-Methionine  (cytosol)

31. isopentenyl-diphosphate D-isomerase (IPDDI), EC 5.3.3.2
   Isopentenyl diphosphate <=> Dimethylallyl diphosphate  (cytosol)

32. dimethylallyltranstransferase (DMATT), EC 2.5.1.1
   Dimethylallyl diphosphate + Isopentenyl diphosphate => Diphosphate + Geranyl diphosphate  (cytosol)

33. geranyltranstransferase (GRTT), EC 2.5.1.10
   Isopentenyl diphosphate + Geranyl diphosphate => Diphosphate + Farnesyl diphosphate  (cytosol)

34. Heme O synthase (HEMEOS), EC 2.5.1.-
   H2O + Protoheme + Farnesyl diphosphate => Diphosphate + Heme O  (cytosol)

35. Heme A synthase (HEMEAS), EC 1.3
   H2O + Heme O => 4 H+ + Heme A  (cytosol)

36. Adenosyl cobinamide phosphate guanyltransferase (ACBIPGT), EC 2.7.7.62
   H+ + Adenosyl cobinamide phosphate + GTP => Adenosine-GDP-cobinamide + Diphosphate  (cytosol)

37. Adenosylcobalamin 5'-phosphate synthase (ADOCBLS), EC 2.7.8.26
   Adenosine-GDP-cobinamide + N1-(alpha-D-ribosyl)-5,6-dimethylbenzimidazole => H+ + Adenosylcobalamin + GMP  (cytosol)

38. NAD nucleosidase (NADN), EC 3.2.2.5, 3.2.2.6, 3.5.1.-
   NAD+ + H2O => H+ + ADPribose + Nicotinamide  (cytosol)

39. L-aspartate oxidase (ASPO6), EC 1.4.3.16
   O2 + L-Aspartate => H+ + Hydrogen peroxide + Iminoaspartate  (cytosol)

40. quinolinate synthase (QULNS), EC 2.5.1.72
   Iminoaspartate + Dihydroxyacetone phosphate => 2 H2O + Phosphate + Quinolinate  (cytosol)

41. nicotinate-nucleotide diphosphorylase (carboxylating) (NNDPR), EC 2.4.2.19
   2 H+ + 5-Phospho-alpha-D-ribose 1-diphosphate + Quinolinate => CO2 + Diphosphate + Nicotinate D-ribonucleotide  (cytosol)

42. 5-amino-6-(5-phosphoribosylamino)uracil reductase (APRAUR), EC 1.1.1.193
   H+ + NADPH + 5-Amino-6-(5'-phosphoribosylamino)uracil => NADP+ + 5-Amino-6-(5'-phosphoribitylamino)uracil  (cytosol)

43. pyrimidine phosphatase (PMDPHT), EC 3.1.3.-, 3.1.3.104
   H2O + 5-Amino-6-(5'-phosphoribitylamino)uracil => Phosphate + 4-(1-D-Ribitylamino)-5-aminouracil  (cytosol)

44. riboflavin synthase (RBFSa), EC 2.5.1.78, 2.5.1.9
   3,4-dihydroxy-2-butanone 4-phosphate + 4-(1-D-Ribitylamino)-5-aminouracil => 2 H2O + Phosphate + 6,7-Dimethyl-8-(1-D-ribityl)lumazine  (cytosol)

45. riboflavin synthase(b) (RBFSb), EC 2.5.1.9
   2 6,7-Dimethyl-8-(1-D-ribityl)lumazine => Riboflavin + 4-(1-D-Ribitylamino)-5-aminouracil  (cytosol)

46. riboflavin kinase (RBFK), EC 2.7.1.26
   ATP + Riboflavin => ADP + H+ + FMN  (cytosol)

47. FMN adenylyltransferase (FMNAT), EC 2.7.7.2
   ATP + H+ + FMN => Diphosphate + FAD  (cytosol)

48. 3,4-Dihydroxy-2-butanone-4-phosphate synthase (DB4PS), EC 4.1.99.12
   D-Ribulose 5-phosphate => H+ + 3,4-dihydroxy-2-butanone 4-phosphate + Formate  (cytosol)

49. phosphopantothenoylcysteine decarboxylase (PPCDC), EC 4.1.1.36
   H+ + N-((R)-4-Phosphopantothenoyl)-L-cysteine => CO2 + Pantetheine 4'-phosphate  (cytosol)

50. 3-methyl-2-oxobutanoate hydroxymethyltransferase (MOHMT), EC 2.1.2.11
   H2O + 3-Methyl-2-oxobutanoate + 5,10-Methylenetetrahydrofolate => 5,6,7,8-Tetrahydrofolate + 2-Dehydropantoate  (cytosol)

51. 2-dehydropantoate 2-reductase (DPR), EC 1.1.1.169
   H+ + NADPH + 2-Dehydropantoate => NADP+ + (R)-Pantoate  (cytosol)

52. porphobilinogen synthase (PPBNGS), EC 4.2.1.24
   2 5-Amino-4-oxopentanoate => H+ + 2 H2O + Porphobilinogen  (cytosol)

53. hydroxymethylbilane synthase (HMBS), EC 2.5.1.61, 4.3.1.8
   H2O + 4 Porphobilinogen => 4 Ammonium + Hydroxymethylbilane  (cytosol)

54. uroporphyrinogen-III synthase (UPP3S), EC 4.2.1.75
   Hydroxymethylbilane => H2O + Uroporphyrinogen III  (cytosol)

55. uroporphyrinogen methyltransferase (UPP3MT), EC 2.1.1.107
   2 S-Adenosyl-L-methionine + Uroporphyrinogen III => H+ + 2 S-Adenosyl-L-homocysteine + dihydrosirohydrochlorin  (cytosol)

56. uroporphyrinogen decarboxylase (uroporphyrinogen III) (UPPDC1), EC 4.1.1.37
   4 H+ + Uroporphyrinogen III => 4 CO2 + Coproporphyrinogen III  (cytosol)

57. coproporphyrinogen oxidase (O2 required) (CPPPGO), EC 1.3.3.3
   2 H+ + O2 + Coproporphyrinogen III => 2 CO2 + 2 H2O + Protoporphyrinogen IX  (cytosol)

58. protoporphyrinogen oxidase (aerobic) (PPPGO), EC 1.3.3.4
   1.5 O2 + Protoporphyrinogen IX => 3 H2O + Protoporphyrin  (cytosol)

59. Ferrochelatase (FCLT), EC 4.99.1.1
   Fe2+ + Protoporphyrin => 2 H+ + Protoheme  (cytosol)

60. Oxygen Independent coproporphyrinogen-III oxidase (CPPPGO2), EC 1.3.98.3, 1.3.99.22
   2 S-Adenosyl-L-methionine + Coproporphyrinogen III => 2 CO2 + 2 5'-Deoxyadenosine + 2 L-Methionine + Protoporphyrinogen IX  (cytosol)

61. pyridoxamine 5'-phosphate oxidase (PYAM5PO), EC 1.4.3.5
   O2 + H2O + Pyridoxamine 5'-phosphate => Ammonium + Hydrogen peroxide + Pyridoxal 5'-phosphate  (cytosol)

62. Octaprenyl-hydroxybenzoate decarboxylase (OPHBDC), EC 4.1.1.98
   H+ + 3-Octaprenyl-4-hydroxybenzoate => CO2 + 2-Octaprenylphenol  (cytosol)

63. NAD kinase (NADK), EC 2.7.1.23
   ATP + NAD+ => ADP + H+ + NADP+  (cytosol)

64. adenosylcobyric acid synthase (glutamine-hydrolysing) (ADCYRS), EC 6.3.5.10
   4 ATP + 4 H2O + Adenosyl cobyrinate diamide + 4 L-Glutamine => 4 ADP + 4 H+ + 4 Phosphate + 4 L-Glutamate + Adenosyl cobyrinate hexaamide, Adenosylcobyric acid  (cytosol)

65. GTP cyclohydrolase I (GTPCI), EC 3.5.4.16
   H2O + GTP => H+ + Formate + 2-Amino-4-hydroxy-6-(erythro-1,2,3-trihydroxypropyl)dihydropteridine triphosphate  (cytosol)

66. Dihydroneopterin triphosphate pyrophosphatase (DNTPPA), EC 3.6.1.67
   H2O + 2-Amino-4-hydroxy-6-(erythro-1,2,3-trihydroxypropyl)dihydropteridine triphosphate => H+ + Diphosphate + Dihydroneopterin monophosphate  (cytosol)

67. Dihydroneopterin monophosphate dephosphorylase (DNMPPA), EC 3.6.1, 3.6.1.-
   H2O + Dihydroneopterin monophosphate => Phosphate + Dihydroneopterin  (cytosol)